# Purine Degradation (SMP0465799)

Organism: Rhizobium leguminosarum bv. viciae 3841
Category: Metabolite Pathway / Metabolic
Propagated by homology from SMP0001901

## Summary
Pseudouridine is phosphorylated by interacting with atp and a psuK resulting in the release of an ADP, a hydrogen ion and a pseudouridine 5'-phosphate. The latter compound then reacts with water through a pseudouridine 5'-phosphate glycosidase resulting in the release of a uracil and D-ribofuranose 5-phosphate